Lysine biosynthesis in Staphylococcus epidermidis
Subsystem of 1282.4634 (emmamglass/PATHGENN), a genome-scale metabolic model of Staphylococcus epidermidis. It holds 12 reactions and 16 genes.
The model file names no subsystems; reactions are grouped by the subsystem or pathway that their identifiers have in BiGG, VMH, KEGG or MetaCyc, so a group may be only a fragment of its pathway.
Identifiers like roc:HF520_15070 are KEGG genes, often of other species, which seem to stand in for this genome's matching genes.

1. N6-Acetyl-LL-2,6-diaminoheptanedioate amidohydrolase, EC 3.5.1.47
   N-acetyl-LL-2,6-diaminopimelate + H2O ⇌ LL-2,6-Diaminopimelate + Acetate  (cytosol)
   Genes: roc:HF520_15070

2. N-Succinyl-LL-2,6-diaminoheptanedioate amidohydrolase, EC 3.5.1.18
   N-Succinyl-L-2,6-diaminopimelate + H2O ⇌ Succinate + LL-2,6-Diaminopimelate  (cytosol)
   Genes: ser:SERP2253 or sep:SE0216 or ser:SERP1310 or cnc:CNE_BB1p06400

3. LL-2,6-Diaminoheptanedioate 2-epimerase, EC 5.1.1.7
   LL-2,6-Diaminopimelate ⇌ meso-2,6-Diaminopimelate  (cytosol)

4. DAP-decarboxylase, EC 4.1.1.20
   meso-2,6-Diaminopimelate + H+ → CO2 + L-Lysine  (cytosol)
   Genes: sep:SE1080 or caer:CSV91_01285

5. Udp-N-Acetylmuramoyl-L-Alanyl-D-Glutamate:(L)-Meso-2,6-Diaminoheptanedioate Gamma-Ligase (Adp-Forming), EC 6.3.2.13
   ATP + meso-2,6-Diaminopimelate + UDP-N-acetylmuramoyl-L-alanyl-D-glutamate → UDP-N-acetylmuramoyl-L-alanyl-D-gamma-glutamyl-meso-2-6-diaminopimelate + ADP + Phosphate + H+  (cytosol)

6. UDP-N-acetylmuramoyl-L-alanyl-D-glutamyl-meso-2,6-diaminopimeloyl-D-alanyl-D-alanine synthetase, EC 6.3.2.10, 6.3.2.15
   Ala-Ala + UDP-N-acetylmuramoyl-L-alanyl-D-gamma-glutamyl-meso-2-6-diaminopimelate + ATP ⇌ UDP-N-acetylmuramoyl-L-alanyl-D-glutamyl-6-carboxy-L-lysyl-D-alanyl- D-alanine + ADP + Phosphate + H+  (cytosol)
   Genes: slac:SKTS_14590 or ser:SERP1689 or halk:CUU95_12670

7. Acetyl-CoA:L-2,3,4,5-tetrahydrodipicolinate N2-acetyltransferase, EC 2.3.1.89
   tetrahydrodipicolinate + H2O + Acetyl-CoA ⇌ L-2-Acetamido-6-oxopimelate + CoA  (cytosol)
   Genes: sepp:SEB_01103

8. Acetyl-L,L-diaminopimelate aminotransferase, EC 2.6.1.-
   2-Oxoglutarate + N-acetyl-LL-2,6-diaminopimelate ⇌ L-Glutamate + L-2-Acetamido-6-oxopimelate  (cytosol)
   Genes: ser:SERP0633

9. N-Succinyl-L-2,6-Diaminoheptanedioate:2-Oxoglutarate Amino-Transferase, EC 2.6.1.17
   2-Oxoglutarate + N-Succinyl-L-2,6-diaminopimelate ⇌ N-Succinyl-L-2-amino-6-oxopimelate + L-Glutamate  (cytosol)
   Genes: seps:DP17_168

10. 2-Aminoadipic Aminotransferase, EC 2.6.1.39
   2-Oxoglutarate + L-2-Aminoadipate ⇌ L-Glutamate + 2-Oxoadipate  (cytosol)
   Genes: ctm:Cabther_A1999 or cfm:BJL90_12675

11. (S)-2,3,4,5-tetrahydropyridine-2,6-dicarboxylate:NAD(P)+ oxidoreductase, EC 1.3.1.26
   NAD + tetrahydrodipicolinate ⇌ Dihydrodipicolinate + NADH + H+  (cytosol)
   Genes: sep:SE1076

12. (S)-2,3,4,5-tetrahydropyridine-2,6-dicarboxylate:NAD(P)+ oxidoreductase, EC 1.3.1.26
   NADP + tetrahydrodipicolinate ⇌ NADPH + H+ + Dihydrodipicolinate  (cytosol)
   Genes: sep:SE1076

Genes: slac:SKTS_14590, ser:SERP1689, halk:CUU95_12670, roc:HF520_15070, ser:SERP2253, sep:SE0216, ser:SERP1310, cnc:CNE_BB1p06400, sepp:SEB_01103, sep:SE1080, caer:CSV91_01285, seps:DP17_168, ctm:Cabther_A1999, cfm:BJL90_12675, sep:SE1076, ser:SERP0633